One subsystem of Path2Models BMID000000140888, a genome-scale metabolic model of Cyanothece sp. (strain PCC 7425 / ATCC 29141): 28 reactions and 60 genes.
The model assigns no subsystems; reactions are grouped by the KEGG pathway of their KEGG reaction, so a group may be only a fragment of its pathway. Arrows are two-way because the pipeline did not curate directions.

1. D-fructose-1,6-bisphosphate D-glyceraldehyde-3-phosphate-lyase (glycerone-phosphate-forming), EC 4.1.2.13
   D-fructofuranose 1,6-bisphosphate(4-) ⇌ D-glyceraldehyde 3-phosphate + glycerone phosphate  (intracellular)
   Genes: Cyan7425_2028 or Cyan7425_2029 or MetaCyc_GJDE_1848_MONOMER or MetaCyc_GJDE_1849_MONOMER or MetaCyc_GJDE_3877_MONOMER

2. ATP:D-fructose-6-phosphate 1-phosphotransferase, EC 2.7.1.11
   H(+) + D-fructofuranose 1,6-bisphosphate(4-) + ADP ⇌ ATP + beta-D-fructofuranose 6-phosphate(2-)  (intracellular)
   Genes: Cyan7425_2651 or Cyan7425_3429 or Cyan7425_3502 or MetaCyc_GJDE_2481_MONOMER or MetaCyc_GJDE_4472_MONOMER

3. D-Fructose-1,6-bisphosphate 1-phosphohydrolase, EC 3.1.3.11
   H2O + D-fructofuranose 1,6-bisphosphate(4-) ⇌ beta-D-fructofuranose 6-phosphate(2-) + phosphate  (intracellular)
   Genes: Cyan7425_3429 or Cyan7425_3502 or Cyan7425_2651 or MetaCyc_GJDE_3260_MONOMER or MetaCyc_GJDE_3333_MONOMER

4. acetyl-CoA:phosphate acetyltransferase, EC 2.3.1.8
   CoA + acetyl phosphate(2-) ⇌ acetyl-CoA(4-) + phosphate  (intracellular)
   Genes: Cyan7425_4480 or MetaCyc_GJDE_4326_MONOMER

5. Acetate:CoA ligase (AMP-forming), EC 6.2.1.1
   diphosphate(3-) + AMP + acetyl-CoA(4-) ⇌ CoA + acetate + ATP  (intracellular)
   Genes: Cyan7425_3887 or MetaCyc_GJDE_3726_MONOMER

6. ATP:acetate phosphotransferase, EC 2.7.2.1, 2.7.2.15
   acetyl phosphate(2-) + ADP ⇌ acetate + ATP  (intracellular)
   Genes: Cyan7425_2207 or MetaCyc_GJDE_2029_MONOMER

7. pyruvate:ferredoxin 2-oxidoreductase (CoA-acetylating), EC 1.2.7.-, 1.2.7.1
   H(+) + CO(2) + reduced ferredoxin + acetyl-CoA(4-) ⇌ CoA + oxidized ferredoxin + pyruvate  (intracellular)
   Genes: Cyan7425_0984 or Cyan7425_4977 or Cyan7425_5041 or Cyan7425_5126 or Cyan7425_4369

8. ATP:pyruvate,water phosphotransferase, EC 2.7.9.2
   H2O + pyruvate + ATP ⇌ 2 H(+) + AMP + phosphoenolpyruvate + phosphate  (intracellular)
   Genes: Cyan7425_2010 or Cyan7425_2277 or Cyan7425_4726 or Cyan7425_1376 or Cyan7425_1850 or Cyan7425_3905 or MetaCyc_GJDE_1830_MONOMER or MetaCyc_GJDE_2100_MONOMER

9. 2-phospho-D-glycerate hydro-lyase (phosphoenolpyruvate-forming), EC 4.2.1.11
   H2O + phosphoenolpyruvate ⇌ 2-phospho-D-glycerate  (intracellular)
   Genes: Cyan7425_3486 or MetaCyc_GJDE_3317_MONOMER

10. 2-Phospho-D-glycerate 2,3-phosphomutase, EC 5.4.2.1, 5.4.2.4
   3-phospho-D-glycerate ⇌ 2-phospho-D-glycerate  (intracellular)
   Genes: Cyan7425_1508 or Cyan7425_4040 or Cyan7425_4423 or MetaCyc_GJDE_1327_MONOMER or MetaCyc_GJDE_1357_MONOMER or MetaCyc_GJDE_4268_MONOMER or MetaCyc_GJDE_3882_MONOMER

11. phosphate:oxaloacetate carboxy-lyase (adding phosphate;phosphoenolpyruvate-forming), EC 4.1.1.31
   H(+) + oxaloacetate + phosphate ⇌ CO(2) + H2O + phosphoenolpyruvate  (intracellular)
   Genes: Cyan7425_2220

12. S-Formylglutathione hydrolase, EC 3.1.2.12
   H2O + S-formylglutathionate(1-) ⇌ H(+) + formate + glutathione  (intracellular)
   Genes: Cyan7425_0756 or MetaCyc_GJDE_568_MONOMER

13. S-(hydroxymethyl)glutathione synthase, EC 4.4.1.22
   formaldehyde + glutathione ⇌ S-(hydroxymethyl)glutathione(1-)  (intracellular)

14. S-(hydroxymethyl)glutathione dehydrogenase, EC 1.-.-.-, 1.1.1.284
   H(+) + NADH(2-) + S-formylglutathionate(1-) ⇌ S-(hydroxymethyl)glutathione(1-) + NAD(+)  (intracellular)
   Genes: Cyan7425_4034

15. 3-Phospho-D-glycerate:NAD+ 2-oxidoreductase, EC 1.1.1.95
   H(+) + NADH(2-) + 3-phospho-hydroxypyruvate ⇌ 3-phospho-D-glycerate + NAD(+)  (intracellular)
   Genes: Cyan7425_3375 or MetaCyc_GJDE_3206_MONOMER

16. D-Glycerate:NAD+ 2-oxidoreductase, EC 1.1.1.26, 1.1.1.29, 1.1.1.79, 1.1.1.81
   H(+) + NADH(2-) + 3-hydroxypyruvate ⇌ D-glycerate + NAD(+)  (intracellular)
   Genes: MetaCyc_GJDE_3206_MONOMER

17. (S)-malate:NAD+ oxidoreductase, EC 1.1.1.299, 1.1.1.37, 1.1.1.38
   H(+) + NADH(2-) + oxaloacetate ⇌ NAD(+) + (S)-malate  (intracellular)

18. Hydrogen:Coenzyme F420 oxidoreductase, EC 1.12.98.1
   H(+) + reduced coenzyme F420 ⇌ H(+) + coenzyme gamma-F420-2(4-) + H2  (intracellular)
   Genes: Cyan7425_2254 or MetaCyc_GJDE_2077_MONOMER or MetaCyc_GJDE_2490_MONOMER

19. Coenzyme B:coenzyme M:methanophenazine oxidoreductase, EC 1.8.98.1
   methanophenazine + coenzyme M + Coenzyme B ⇌ CoM-S-S-CoB(4-) + dihydromethanophenazine  (intracellular)
   Genes: Cyan7425_2526

20. (R)-2-phospho-3-sulfolactate phosphohydrolase, EC 3.1.3.71
   (2R)-2-O-phosphonato-3-sulfonatolactate(4-) + H2O ⇌ (R)-3-sulfolactate + phosphate  (intracellular)
   Genes: Cyan7425_0819 or MetaCyc_GJDE_632_MONOMER

21. (2S)-lactyl-2-diphospho-5'-guanosine:7,8-didemethyl-8-hydroxy-5-deazariboflavin lactylphosphotransferase, EC 2.7.8.28
   H(+) + GMP(3-) + F420-0(2-) ⇌ 7,8-didemethyl-8-hydroxy-5-deazariboflavin + L-lactyl-2-diphospho-5'-guanosine  (intracellular)

22. 4-hydroxyphenylpyruvate:5-amino-6-(D-ribitylamino)uracil 4-hydroxybenzyltransferase, EC 2.5.1.77
   3 H(+) + NH4(+) + 7,8-didemethyl-8-hydroxy-5-deazariboflavin + oxalate(2-) + 2 5'-deoxyadenosine + 2 L-methionine zwitterion ⇌ H(+) + 3-(4-hydroxyphenyl)pyruvate + 2 S-adenosyl-L-methionine + H2O + 5-amino-6-(D-ribitylamino)uracil  (intracellular)
   Genes: Cyan7425_0829 or Cyan7425_3281 or MetaCyc_GJDE_642_MONOMER or MetaCyc_GJDE_3111_MONOMER

23. GTP:2-phospho-L-lactate guanylyltransferase, EC 2.7.7.68
   H(+) + (2S)-2-phospholactate + GTP ⇌ diphosphate(3-) + L-lactyl-2-diphospho-5'-guanosine  (intracellular)

24. O-phospho-L-serine phosphohydrolase, EC 3.1.3.2, 3.1.3.26, 3.1.3.3, 3.1.3.8
   H2O + O-phospho-L-serine ⇌ L-serine + phosphate  (intracellular)

25. 5,10-Methylenetetrahydrofolate:glycine hydroxymethyltransferase, EC 2.1.2.1
   (6R)-5,10-methylenetetrahydrofolate + H2O + glycine ⇌ L-serine + (6S)-5,6,7,8-tetrahydrofolate  (intracellular)
   Genes: Cyan7425_1678 or Cyan7425_2037 or MetaCyc_GJDE_1497_MONOMER

26. 5,10-methylenetetrahydromethanopterin:glycine hydroxymethyltransferase, EC 2.1.2.-, 2.1.2.1
   H2O + glycine + 5,10-methylenetetrahydromethanopterin(3-) ⇌ L-serine + 5,6,7,8-tetrahydromethanopterin(3-)  (intracellular)
   Genes: Cyan7425_1678

27. L-Serine:glyoxylate aminotransferase, EC 2.6.1.45
   L-serine + glyoxylate ⇌ glycine + 3-hydroxypyruvate  (intracellular)
   Genes: Cyan7425_1678 or MetaCyc_GJDE_760_MONOMER

28. 3-Phosphoserine:2-oxoglutarate aminotransferase, EC 2.6.1.52
   2-oxoglutarate + O-phospho-L-serine ⇌ 3-phospho-hydroxypyruvate + L-glutamate  (intracellular)

Genes: Cyan7425_2028, Cyan7425_2029, MetaCyc_GJDE_1848_MONOMER, MetaCyc_GJDE_1849_MONOMER, MetaCyc_GJDE_3877_MONOMER, Cyan7425_3486, MetaCyc_GJDE_3317_MONOMER, Cyan7425_1508, Cyan7425_4040, Cyan7425_4423, MetaCyc_GJDE_1327_MONOMER, MetaCyc_GJDE_1357_MONOMER, MetaCyc_GJDE_4268_MONOMER, MetaCyc_GJDE_3882_MONOMER, Cyan7425_2651, Cyan7425_3429, Cyan7425_3502, MetaCyc_GJDE_2481_MONOMER, MetaCyc_GJDE_4472_MONOMER, MetaCyc_GJDE_3260_MONOMER, MetaCyc_GJDE_3333_MONOMER, Cyan7425_3887, MetaCyc_GJDE_3726_MONOMER, Cyan7425_3375, MetaCyc_GJDE_3206_MONOMER, Cyan7425_1678, Cyan7425_2037, MetaCyc_GJDE_1497_MONOMER, Cyan7425_4480, MetaCyc_GJDE_4326_MONOMER, Cyan7425_2207, MetaCyc_GJDE_2029_MONOMER, Cyan7425_2220, Cyan7425_2010, Cyan7425_2277, Cyan7425_4726, Cyan7425_1376, Cyan7425_1850, Cyan7425_3905, MetaCyc_GJDE_1830_MONOMER, MetaCyc_GJDE_2100_MONOMER, Cyan7425_0756, MetaCyc_GJDE_568_MONOMER, Cyan7425_4034, Cyan7425_2254, MetaCyc_GJDE_2077_MONOMER, MetaCyc_GJDE_2490_MONOMER, Cyan7425_2526, Cyan7425_0819, MetaCyc_GJDE_632_MONOMER, Cyan7425_0829, Cyan7425_3281, MetaCyc_GJDE_642_MONOMER, MetaCyc_GJDE_3111_MONOMER, Cyan7425_0984, Cyan7425_4977, Cyan7425_5041, Cyan7425_5126, Cyan7425_4369, MetaCyc_GJDE_760_MONOMER

Subsystem: Methane metabolism